Organism: Homo sapiens
Category: Metabolic

Description
A triglyceride (TG, triacylglycerol, TAG, or triacylglyceride) is an ester derived from glycerol and three fatty acids. Triglycerides are the main constituents of body fat in humans and other animals, as well as vegetable fat. They are also present in the blood to enable the bidirectional transference of adipose fat and blood glucose from the liver, and are a major component of human skin oils. (Wikipedia) De novo biosynthesis of triglycerides is also known as the phosphatidic acid pathway, and it is mainly associated with the liver and adipose tissue. All membrane-localized enzymes are coloured dark green in the image. First, dihydroxyacetone phosphate (or glycerone phosphate) from glycolysis is used by the cytosolic enzyme glycerol-3-phosphate dehydrogenase [NAD(+)] to synthesize sn-glycerol 3-phosphate. Second, the mitochondrial outer membrane enzyme glycerol-3-phosphate acyltransferase esterifies an acyl-group to the sn-1 position of sn-glycerol 3-phosphate to form 1-acyl-sn-glycerol 3-phosphate (lysophosphatidic acid or LPA). The next three steps are localized to the endoplasmic reticulum membrane. The enzyme 1-acyl-sn-glycerol-3-phosphate acyltransferase converts LPA into phosphatidic acid (1,2-diacyl-sn-glycerol 3-phosphate) by esterifying an acyl-group to the sn-2 position of the glycerol backbone. Next, magnesium-dependent phosphatidate phosphatase catalyzes the conversion of phosphatidic acid into diacylglycerol. Last, the enzyme diacylglycerol O-acyltransferase synthesizes triacylglycerol from diacylglycerol and a fatty acyl-CoA.

Proteins
Glycerol-3-phosphate acyltransferase 1, mitochondrial (GPAM, Q9HCL2); Glycerol-3-phosphate dehydrogenase [NAD(+)], cytoplasmic (GPD1, P21695); 1-acyl-sn-glycerol-3-phosphate acyltransferase alpha (AGPAT1, Q99943); Diacylglycerol O-acyltransferase 1 (DGAT1, O75907); Phosphatidate phosphatase LPIN1 (LPIN1, Q14693)

Metabolites
Coenzyme A; DG(14:1(9Z)/18:1(11Z)/0:0); Dihomo-gamma-Linolenoyl-CoA; Dihydroxyacetone phosphate; Glycerol 3-phosphate; Hydrogen Ion; LPA(14:1(9Z)/0:0); Myristoleoyl-CoA; NAD; NADH; PA(14:1(9Z)/18:1(11Z)); Phosphate; TG(14:1(9Z)/18:1(11Z)/20:3(8Z,11Z,14Z)); Water; cis-Vaccenoyl-CoA

Reactions and transport
1. NADH + Dihydroxyacetone phosphate + Hydrogen Ion => NAD + Glycerol 3-phosphate; enzyme: Glycerol-3-phosphate dehydrogenase [NAD(+)], cytoplasmic (GPD1)
2. Myristoleoyl-CoA + Glycerol 3-phosphate => Coenzyme A + LPA(14:1(9Z)/0:0); enzyme: Glycerol-3-phosphate acyltransferase 1, mitochondrial (GPAM)
3. LPA(14:1(9Z)/0:0) + cis-Vaccenoyl-CoA => Coenzyme A + PA(14:1(9Z)/18:1(11Z)); enzyme: 1-acyl-sn-glycerol-3-phosphate acyltransferase alpha (AGPAT1)
4. Water + PA(14:1(9Z)/18:1(11Z)) => DG(14:1(9Z)/18:1(11Z)/0:0) + Phosphate; enzyme: Phosphatidate phosphatase LPIN1 (LPIN1)
5. Dihomo-gamma-Linolenoyl-CoA + DG(14:1(9Z)/18:1(11Z)/0:0) => Coenzyme A + TG(14:1(9Z)/18:1(11Z)/20:3(8Z,11Z,14Z)); enzyme: Diacylglycerol O-acyltransferase 1 (DGAT1)

Linked pathways
Glycolysis via Dihydroxyacetone phosphate

References
PMID 18238778, PMID 21873652, PMID 16214399, PMID 8944226, PMID 24549054, PMID 7772607, PMID 14702039, PMID 17974005

Pathway: De Novo Triacylglycerol Biosynthesis TG(14:1(9Z)/18:1(11Z)/20:3(8Z,11Z,14Z)) (SMP0032536, PW033436)